One subsystem of Path2Models BMID000000141935, a genome-scale metabolic model of Flavobacteriaceae bacterium (strain 3519-10): 1 reaction and 2 genes.
The model assigns no subsystems; reactions are grouped by the KEGG pathway of their KEGG reaction, so a group may be only a fragment of its pathway. Arrows are two-way because the pipeline did not curate directions.

reaction | equation | compartment | EC | gene rule | PMID
chorismate hydroxymutase | chorismate(2-) <=> isochorismate(2-) | intracellular | 5.4.4.2, 5.4.99.6 | FIC_01758 or MetaCyc_GHFZ_1758_MONOMER | -

Subsystem: Biosynthesis of siderophore group nonribosomal peptides